B22L (wtscott31/megasphaera-mjr8396c-gem): pyruvate fermentation to butanol II (engineered)
Organism: an organism or community that the file does not name
3 reactions and 1 gene.

1. butanal:NAD+ oxidoreductase (CoA-acylating) (rxn00869_c0), EC 1.2.1.10
   NAD + CoA + Butanal <=> H+ + NADH + Butyryl-CoA  (cytosol)
   Genes: NZ_CP007443_1_328

2. butanal:NADP+ oxidoreductase (CoA-acylating) (rxn00870_c0), EC 1.2.1.57
   NADP + CoA + Butanal <=> H+ + NADPH + Butyryl-CoA  (cytosol)
   Genes: NZ_CP007443_1_328

3. rxn02527 (rxn02527_c0), EC 1.1.1.-
   H+ + NADH + Butanal <=> NAD + n-Butanol  (cytosol)
   Genes: NZ_CP007443_1_328